A KEGG organism pathway
Organism: Dolosigranulum pigrum (Prokaryotes > Bacteria > Bacilli > Dolosigranulum) (part 4 of 4)
Projected from a reference pathway through KEGG orthologs, so not all of it need apply to this organism.

## Further reactions
3'-Phosphoadenylyl sulfate <=> Adenylyl sulfate. 3'-Phosphoadenylyl sulfate + H2O <=> Adenylyl sulfate + Orthophosphate (R00508, EC 3.1.3.7). Catalysed by bifunctional oligoribonuclease and PAP phosphatase NrnA: FNV33_05400.
Galactitol <=> Galactitol 1-phosphate. Galactitol + Protein N(pi)-phospho-L-histidine <=> Galactitol 1-phosphate + Protein histidine (R05570, EC 2.7.1.200). Catalysed by galactitol PTS system EIIA component: FNV33_02170; galactitol PTS system EIIB component: FNV33_02180; galactitol PTS system EIIC component: FNV33_02175.
Lactose <=> alpha-D-Glucose + D-Galactose. Lactose + H2O <=> alpha-D-Glucose + D-Galactose (R01678, EC 3.2.1.23). Catalysed by beta-galactosidase: FNV33_02310.
Lactose <=> Lactose 6'-phosphate. Protein N(pi)-phospho-L-histidine + Lactose <=> Protein histidine + Lactose 6'-phosphate (R04393, EC 2.7.1.207). Catalysed by lactose PTS system EIIA component: FNV33_06650; lactose PTS system EIICB component: FNV33_06645.
Lactose 6'-phosphate <=> D-Galactose 6-phosphate. Lactose 6'-phosphate + H2O <=> beta-D-Glucose + D-Galactose 6-phosphate (R03256, EC 3.2.1.85). Catalysed by 6-phospho-beta-galactosidase: lacG (FNV33_06640).
D-Galactose 6-phosphate <=> D-Tagatose 6-phosphate (R03240, EC 5.3.1.26). Catalysed by galactose-6-phosphate isomerase: lacA (FNV33_06585), lacB (FNV33_06590).
Raffinose <=> Melibiose. Raffinose + H2O <=> Melibiose + D-Fructose (R02410, EC 3.2.1.26). Catalysed by beta-fructofuranosidase: FNV33_05750.
Stachyose <=> D-Gal alpha 1->6D-Gal alpha 1->6D-Glucose. Stachyose + H2O <=> D-Gal alpha 1->6D-Gal alpha 1->6D-Glucose + D-Fructose (R03635, EC 3.2.1.26). Catalysed by beta-fructofuranosidase: FNV33_05750.
sn-Glycerol 3-phosphate <=> Glycerone phosphate. sn-Glycerol 3-phosphate + NAD+ <=> Glycerone phosphate + NADH + H+ (R00842, EC 1.1.1.94). Catalysed by glycerol-3-phosphate dehydrogenase (NAD(P)+): FNV33_03875.
sn-Glycerol 3-phosphate <=> Glycerone phosphate. sn-Glycerol 3-phosphate + NADP+ <=> Glycerone phosphate + NADPH + H+ (R00844, EC 1.1.1.94). Catalysed by glycerol-3-phosphate dehydrogenase (NAD(P)+): FNV33_03875.
sn-Glycerol 3-phosphate <=> Glycerone phosphate. sn-Glycerol 3-phosphate + Oxygen <=> Glycerone phosphate + Hydrogen peroxide (R00846, EC 1.1.3.21). Catalysed by alpha-glycerophosphate oxidase: glpO (FNV33_03200).
sn-Glycerol 3-phosphate <=> Glycerol. ATP + Glycerol <=> ADP + sn-Glycerol 3-phosphate (R00847, EC 2.7.1.30). Catalysed by glycerol kinase: glpK (FNV33_03195).
sn-Glycerol 3-phosphate <=> 1-Acyl-sn-glycerol 3-phosphate. Acyl phosphate + sn-Glycerol 3-phosphate <=> 1-Acyl-sn-glycerol 3-phosphate + Orthophosphate (R12241, EC 2.3.1.275). Catalysed by acyl phosphate:glycerol-3-phosphate acyltransferase: plsY (FNV33_05060).
1,2-Diacyl-sn-glycerol <=> Phosphatidate. ATP + 1,2-Diacyl-sn-glycerol <=> ADP + Phosphatidate (R02240, EC 2.7.1.107). Catalysed by diacylglycerol kinase (ATP): FNV33_05650.
1,2-Diacyl-sn-glycerol <=> 1,2-Diacyl-3-alpha-D-glucosyl-sn-glycerol. UDP-glucose + 1,2-Diacyl-sn-glycerol <=> UDP + 1,2-Diacyl-3-alpha-D-glucosyl-sn-glycerol (R10850, EC 2.4.1.337). Catalysed by 1,2-diacylglycerol 3-alpha-glucosyltransferase: FNV33_08895.
1,2-Diacyl-3-alpha-D-glucosyl-sn-glycerol <=> alpha-Kojibiosyldiacylglycerol. UDP-glucose + 1,2-Diacyl-3-alpha-D-glucosyl-sn-glycerol <=> UDP + alpha-Kojibiosyldiacylglycerol (R05164, EC 2.4.1.208). Catalysed by 1,2-diacylglycerol-3-alpha-glucose alpha-1,2-glucosyltransferase: FNV33_08905.
N-Acetyl-D-glucosamine 6-phosphate <=> D-Glucosamine 6-phosphate. N-Acetyl-D-glucosamine 6-phosphate + H2O <=> D-Glucosamine 6-phosphate + Acetate (R02059, EC 3.5.1.25). Catalysed by N-acetylglucosamine-6-phosphate deacetylase: nagA (FNV33_07490).
N-Acetyl-D-glucosamine 6-phosphate <=> N-Acetyl-D-mannosamine 6-phosphate (R02087, EC 5.1.3.9). Catalysed by N-acylglucosamine-6-phosphate 2-epimerase: FNV33_08635.
Globotriaosylceramide <=> Globoside. H2O + Globoside <=> N-Acetyl-D-galactosamine + Globotriaosylceramide (R05963, EC 3.2.1.52). Catalysed by hexosaminidase: FNV33_01975.
GM3 <=> GM2. GM2 + H2O <=> GM3 + N-Acetyl-D-galactosamine (R06004, EC 3.2.1.52). Catalysed by hexosaminidase: FNV33_01975.
CDP-diacylglycerol <=> Phosphatidylglycerophosphate. CDP-diacylglycerol + sn-Glycerol 3-phosphate <=> CMP + Phosphatidylglycerophosphate (R01801, EC 2.7.8.5). Catalysed by CDP-diacylglycerol---glycerol-3-phosphate 3-phosphatidyltransferase: pgsA (FNV33_03395).
Phosphatidylglycerophosphate <=> Phosphatidylglycerol. Phosphatidylglycerophosphate + H2O <=> Phosphatidylglycerol + Orthophosphate (R02029, EC 3.1.3.27). Catalysed by phosphatidylglycerophosphatase: FNV33_06440.
Cardiolipin <=> Phosphatidylglycerol. 2 Phosphatidylglycerol <=> Cardiolipin + Glycerol (R07390, EC 2.7.8.-). Catalysed by cardiolipin synthase A/B: cls (FNV33_04070).
D-Glucose 6-phosphate <=> D-Glucose. ATP + D-Glucose <=> ADP + D-Glucose 6-phosphate (R00299, EC 2.7.1.2). Catalysed by glucokinase: FNV33_04820, FNV33_08185.
D-Glucose 6-phosphate <=> D-Fructose 6-phosphate (R00771, EC 5.3.1.9). Catalysed by glucose-6-phosphate isomerase: FNV33_06930.
Lactosylceramide <=> Glucosylceramide. Lactosylceramide + H2O <=> Glucosylceramide + D-Galactose (R03355, EC 3.2.1.23). Catalysed by beta-galactosidase: FNV33_02310.
Lactosylceramide sulfate <=> Gangliotriaosylceramide-II3 sulfate. Gangliotriaosylceramide-II3 sulfate + H2O <=> Lactosylceramide sulfate + N-Acetyl-D-galactosamine (R12963, EC 3.2.1.52). Catalysed by hexosaminidase: FNV33_01975.
Glutathione disulfide <=> Glutathione. 2 Glutathione + NADP+ <=> Glutathione disulfide + NADPH + H+ (R00115, EC 1.8.1.7). Catalysed by glutathione reductase (NADPH): gorA (FNV33_02620).
Glutathione disulfide <=> Glutathione. Hydrogen peroxide + 2 Glutathione <=> Glutathione disulfide + 2 H2O (R00274, EC 1.11.1.9). Catalysed by glutathione peroxidase: FNV33_03825.
L-Asparagine <=> L-Aspartate. L-Asparagine + H2O <=> L-Aspartate + Ammonia (R00485, EC 3.5.1.1). Catalysed by L-asparaginase: FNV33_05250.
L-Asparagine <=> L-Aspartate. ATP + L-Aspartate + L-Glutamine + H2O <=> AMP + Diphosphate + L-Asparagine + L-Glutamate (R00578, EC 6.3.5.4). Catalysed by asparagine synthase (glutamine-hydrolysing): asnB (FNV33_05260).
ITP <=> IMP. ITP + H2O <=> IMP + Diphosphate (R00720, EC 3.6.1.66). Catalysed by XTP/dITP diphosphohydrolase: FNV33_05930.
Ethanol <=> Acetaldehyde. Ethanol + NAD+ <=> Acetaldehyde + NADH + H+ (R00754, EC 1.1.1.1). Catalysed by acetaldehyde dehydrogenase / alcohol dehydrogenase: adhE; alcohol dehydrogenase, propanol-preferring: adhP.
D-Ribose <=> D-Ribose 5-phosphate. ATP + D-Ribose <=> ADP + D-Ribose 5-phosphate (R01051, EC 2.7.1.15). Catalysed by ribokinase: rbsK (FNV33_06540).
ADP-ribose <=> D-Ribose 5-phosphate. ADP-ribose + H2O <=> AMP + D-Ribose 5-phosphate (R01054, EC 3.6.1.13, 3.6.1.-). Catalysed by ADP-ribose diphosphatase: FNV33_06060.
Butanal <=> Butanoyl-CoA. Butanal + CoA + NAD+ <=> Butanoyl-CoA + NADH + H+ (R01172, EC 1.2.1.10). Catalysed by acetaldehyde dehydrogenase / alcohol dehydrogenase: adhE.
O-Acetyl-L-homoserine <=> L-Homocysteine. O-Acetyl-L-homoserine + Hydrogen sulfide <=> L-Homocysteine + Acetate (R01287, EC 2.5.1.49). Catalysed by O-acetylhomoserine (thiol)-lyase: FNV33_00785.
Deoxycytidine <=> dCMP. dCMP + H2O <=> Deoxycytidine + Orthophosphate (R01664, EC 3.1.3.5). Catalysed by 5'-nucleotidase / UDP-sugar diphosphatase: FNV33_00950.
(R)-S-Lactoylglutathione <=> (R)-Lactate. (R)-S-Lactoylglutathione + H2O <=> Glutathione + (R)-Lactate (R01736, EC 3.1.2.6). Catalysed by hydroxyacylglutathione hydrolase: gloB (FNV33_04575), FNV33_05745.
O-Acetyl-L-homoserine <=> L-Homoserine. Acetyl-CoA + L-Homoserine <=> CoA + O-Acetyl-L-homoserine (R01776, EC 2.3.1.31). Catalysed by homoserine O-succinyltransferase/O-acetyltransferase: FNV33_00790.
O-Acetyl-L-homoserine <=> L-Homocysteine. O-Acetyl-L-homoserine + Thiosulfate + Thioredoxin + H+ <=> L-Homocysteine + Sulfite + Thioredoxin disulfide + Acetate (R02026). Catalysed by O-acetylhomoserine (thiol)-lyase: FNV33_00785.
Imidazole-4-acetaldehyde <=> Imidazole-4-acetate. Imidazole-4-acetaldehyde + NAD+ + H2O <=> Imidazole-4-acetate + NADH + H+ (R04065, EC 1.2.1.3). Catalysed by aldehyde dehydrogenase (NAD+): FNV33_04430.
D-Mannitol 1-phosphate <=> D-Fructose 6-phosphate. D-Mannitol 1-phosphate + NAD+ <=> D-Fructose 6-phosphate + NADH + H+ (R00758, EC 1.1.1.17). Catalysed by mannitol-1-phosphate 5-dehydrogenase: FNV33_03715.
Nicotinamide-beta-riboside <=> Nicotinamide. Nicotinamide-beta-riboside + Orthophosphate <=> Nicotinamide + alpha-D-Ribose 1-phosphate (R02294, EC 2.4.2.1). Catalysed by purine-nucleoside phosphorylase: deoD.
Nicotinamide-beta-riboside <=> Nicotinamide D-ribonucleotide. Nicotinamide D-ribonucleotide + H2O <=> Nicotinamide-beta-riboside + Orthophosphate (R02323, EC 3.1.3.5). Catalysed by 5'-nucleotidase / UDP-sugar diphosphatase: FNV33_00950.
Nicotinamide D-ribonucleotide <=> NAD+. ATP + Nicotinamide D-ribonucleotide <=> Diphosphate + NAD+ (R00137, EC 2.7.7.18). Catalysed by nicotinate-nucleotide adenylyltransferase: FNV33_06425.
Deoxycytidine <=> Deoxyuridine. Deoxycytidine + H2O <=> Deoxyuridine + Ammonia (R02485, EC 3.5.4.5). Catalysed by cytidine deaminase: FNV33_04865.
Deoxyuridine <=> dUMP. ATP + Deoxyuridine <=> ADP + dUMP (R02099, EC 2.7.1.21). Catalysed by thymidine kinase: FNV33_07670.
Deoxyuridine <=> dUMP. dUMP + H2O <=> Deoxyuridine + Orthophosphate (R02102, EC 3.1.3.5). Catalysed by 5'-nucleotidase / UDP-sugar diphosphatase: FNV33_00950.
Deoxyuridine <=> Uracil. Deoxyuridine + Orthophosphate <=> Uracil + 2-Deoxy-D-ribose 1-phosphate (R02484, EC 2.4.2.2, 2.4.2.1). Catalysed by pyrimidine-nucleoside phosphorylase: FNV33_07560; purine-nucleoside phosphorylase: deoD.
(R)-S-Lactoylglutathione <=> Methylglyoxal. (R)-S-Lactoylglutathione <=> Glutathione + Methylglyoxal (R02530, EC 4.4.1.5). Catalysed by lactoylglutathione lyase: gloA (FNV33_03120).
Mannitol <=> D-Mannitol 1-phosphate. Protein N(pi)-phospho-L-histidine + Mannitol <=> Protein histidine + D-Mannitol 1-phosphate (R02704, EC 2.7.1.197). Catalysed by mannitol PTS system EIIA component: FNV33_03710; mannitol PTS system EIICBA or EIICB component: FNV33_03700.
beta-D-Fructose 6-phosphate <=> alpha-D-Glucose 6-phosphate. alpha-D-Glucose 6-phosphate <=> beta-D-Fructose 6-phosphate (R02740, EC 5.3.1.9). Catalysed by glucose-6-phosphate isomerase: FNV33_06930.
2-Deoxy-D-ribose 1-phosphate <=> 2-Deoxy-D-ribose 5-phosphate (R02749, EC 5.4.2.7). Catalysed by phosphopentomutase: deoB.
2-Deoxy-D-ribose 5-phosphate <=> D-Glyceraldehyde 3-phosphate. 2-Deoxy-D-ribose 5-phosphate <=> D-Glyceraldehyde 3-phosphate + Acetaldehyde (R01066, EC 4.1.2.4). Catalysed by deoxyribose-phosphate aldolase: deoC (FNV33_04290).
2-Deoxy-D-ribose 5-phosphate <=> Deoxyribose. 2-Deoxy-D-ribose 5-phosphate + ADP <=> Deoxyribose + ATP (R02750, EC 2.7.1.15). Catalysed by ribokinase: rbsK.
3-Oxoacyl-[acyl-carrier protein] <=> (3R)-3-Hydroxyacyl-[acyl-carrier protein]. (3R)-3-Hydroxyacyl-[acyl-carrier protein] + NADP+ <=> 3-Oxoacyl-[acyl-carrier protein] + NADPH + H+ (R02767, EC 1.1.1.100). Catalysed by 3-oxoacyl-[acyl-carrier protein] reductase: FNV33_00480, FNV33_00800, fabG.
(3R)-3-Hydroxyacyl-[acyl-carrier protein] <=> trans-2,3-Dehydroacyl-[acyl-carrier protein]. (3R)-3-Hydroxyacyl-[acyl-carrier protein] <=> trans-2,3-Dehydroacyl-[acyl-carrier protein] + H2O (R10208, EC 4.2.1.59). Catalysed by 3-hydroxyacyl-[acyl-carrier-protein] dehydratase: fabZ.
UDP-N-acetylmuramoyl-L-alanine <=> UDP-N-acetylmuramoyl-L-alanyl-D-glutamate. ATP + UDP-N-acetylmuramoyl-L-alanine + D-Glutamate <=> ADP + Orthophosphate + UDP-N-acetylmuramoyl-L-alanyl-D-glutamate (R02783, EC 6.3.2.9). Catalysed by UDP-N-acetylmuramoylalanine--D-glutamate ligase: FNV33_06360.
UDP-N-acetylmuramoyl-L-alanyl-D-glutamate <=> UDP-N-acetylmuramoyl-L-alanyl-gamma-D-glutamyl-L-lysine. ATP + UDP-N-acetylmuramoyl-L-alanyl-D-glutamate + L-Lysine <=> ADP + Orthophosphate + UDP-N-acetylmuramoyl-L-alanyl-gamma-D-glutamyl-L-lysine (R02786, EC 6.3.2.7). Catalysed by UDP-N-acetylmuramoyl-L-alanyl-D-glutamate-L-lysine ligase: murE (FNV33_08880).
UDP-N-acetylmuramoyl-L-alanyl-gamma-D-glutamyl-L-lysine <=> UDPMurNAc(oyl-L-Ala-D-gamma-Glu-L-Lys-D-Ala-D-Ala). ATP + UDP-N-acetylmuramoyl-L-alanyl-gamma-D-glutamyl-L-lysine + D-Alanyl-D-alanine <=> ADP + Orthophosphate + UDPMurNAc(oyl-L-Ala-D-gamma-Glu-L-Lys-D-Ala-D-Ala) (R04573, EC 6.3.2.10). Catalysed by UDP-N-acetylmuramoyl-tripeptide--D-alanyl-D-alanine ligase: FNV33_02330.
UDPMurNAc(oyl-L-Ala-D-gamma-Glu-L-Lys-D-Ala-D-Ala) <=> MurAc(oyl-L-Ala-D-gamma-Glu-L-Lys-D-Ala-D-Ala)-diphospho-undecaprenol. UDPMurNAc(oyl-L-Ala-D-gamma-Glu-L-Lys-D-Ala-D-Ala) + di-trans,poly-cis-Undecaprenyl phosphate <=> UMP + MurAc(oyl-L-Ala-D-gamma-Glu-L-Lys-D-Ala-D-Ala)-diphospho-undecaprenol (R05629, EC 2.7.8.13). Catalysed by phospho-N-acetylmuramoyl-pentapeptide-transferase: FNV33_06365.
MurAc(oyl-L-Ala-D-gamma-Glu-L-Lys-D-Ala-D-Ala)-diphospho-undecaprenol <=> Undecaprenyl-diphospho-N-acetylmuramoyl-(N-acetylglucosamine)-L-alanyl-gamma-D-glutamyl-L-lysyl-D-alanyl-D-alanine. MurAc(oyl-L-Ala-D-gamma-Glu-L-Lys-D-Ala-D-Ala)-diphospho-undecaprenol + UDP-N-acetyl-alpha-D-glucosamine <=> Undecaprenyl-diphospho-N-acetylmuramoyl-(N-acetylglucosamine)-L-alanyl-gamma-D-glutamyl-L-lysyl-D-alanyl-D-alanine + UDP (R05662, EC 2.4.1.227). Catalysed by UDP-N-acetylglucosamine--N-acetylmuramyl-(pentapeptide) pyrophosphoryl-undecaprenol N-acetylglucosamine transferase: murG.
Undecaprenyl-diphospho-N-acetylmuramoyl-(N-acetylglucosamine)-L-alanyl-gamma-D-glutamyl-L-lysyl-D-alanyl-D-alanine <=> Undecaprenyl-diphospho-N-acetylmuramoyl-(N-acetylglucosamine)-L-alanyl-D-isoglutaminyl-L-lysyl-D-alanyl-D-alanine. ATP + Undecaprenyl-diphospho-N-acetylmuramoyl-(N-acetylglucosamine)-L-alanyl-gamma-D-glutamyl-L-lysyl-D-alanyl-D-alanine + Ammonia <=> ADP + Orthophosphate + Undecaprenyl-diphospho-N-acetylmuramoyl-(N-acetylglucosamine)-L-alanyl-D-isoglutaminyl-L-lysyl-D-alanyl-D-alanine (R05030, EC 6.3.5.13). Catalysed by lipid II isoglutaminyl synthase (glutamine-hydrolysing): FNV33_03245.
XTP <=> Xanthosine 5'-phosphate. XTP + H2O <=> Xanthosine 5'-phosphate + Diphosphate (R02720, EC 3.6.1.66). Catalysed by XTP/dITP diphosphohydrolase: FNV33_05930.
Pantetheine <=> Pantetheine 4'-phosphate. ATP + Pantetheine <=> ADP + Pantetheine 4'-phosphate (R02971, EC 2.7.1.33). Catalysed by type I pantothenate kinase: FNV33_07515.
3-Mercaptolactate <=> Mercaptopyruvate. 3-Mercaptolactate + NAD+ <=> Mercaptopyruvate + NADH + H+ (R03104, EC 1.1.1.27). Catalysed by L-lactate dehydrogenase: FNV33_01105.
UDP-N-acetylmuramoyl-L-alanine <=> UDP-N-acetylmuramate. ATP + UDP-N-acetylmuramate + L-Alanine <=> ADP + Orthophosphate + UDP-N-acetylmuramoyl-L-alanine (R03193, EC 6.3.2.8). Catalysed by UDP-N-acetylmuramate--alanine ligase: FNV33_05315.
4-Trimethylammoniobutanal <=> 4-Trimethylammoniobutanoate. 4-Trimethylammoniobutanal + NAD+ + H2O <=> 4-Trimethylammoniobutanoate + NADH + H+ (R03283, EC 1.2.1.3). Catalysed by aldehyde dehydrogenase (NAD+): FNV33_04430.
2',3'-Cyclic AMP <=> 3'-AMP. 2',3'-Cyclic AMP + H2O <=> 3'-AMP (R03537, EC 3.1.4.16). Catalysed by 2',3'-cyclic-nucleotide 2'-phosphodiesterase / 3'-nucleotidase: FNV33_02530; 2',3'-cyclic-nucleotide 2'-phosphodiesterase: FNV33_03470.
3'-AMP <=> Adenosine. 3'-AMP + H2O <=> Adenosine + Orthophosphate (R01562, EC 3.1.3.6). Catalysed by 2',3'-cyclic-nucleotide 2'-phosphodiesterase / 3'-nucleotidase: FNV33_02530.
2',3'-Cyclic UMP <=> 3'-UMP. 2',3'-Cyclic UMP + H2O <=> 3'-UMP (R03538, EC 3.1.4.16). Catalysed by 2',3'-cyclic-nucleotide 2'-phosphodiesterase / 3'-nucleotidase: FNV33_02530; 2',3'-cyclic-nucleotide 2'-phosphodiesterase: FNV33_03470.
3'-UMP <=> Uridine. 3'-UMP + H2O <=> Uridine + Orthophosphate (R01877, EC 3.1.3.6). Catalysed by 2',3'-cyclic-nucleotide 2'-phosphodiesterase / 3'-nucleotidase: FNV33_02530.
Carbamate <=> Carbamoyl phosphate. ATP + Carbamate <=> ADP + Carbamoyl phosphate (R01395, EC 2.7.2.2). Catalysed by carbamate kinase: arcC.
L-Selenocysteine <=> L-Alanine + Hydrogen selenide. L-Selenocysteine + Reduced acceptor <=> Hydrogen selenide + L-Alanine + Acceptor (R03599, EC 4.4.1.16). Catalysed by cysteine desulfurase / selenocysteine lyase: FNV33_07435.
Hydrogen selenide <=> Selenophosphoric acid. ATP + Hydrogen selenide + H2O <=> AMP + Selenophosphoric acid + Orthophosphate (R03595, EC 2.7.9.3). Catalysed by selenide, water dikinase: selD (FNV33_08330).
Selenophosphoric acid <=> L-Selenocysteinyl-tRNA(Sec). L-Seryl-tRNA(Sec) + Selenophosphoric acid <=> L-Selenocysteinyl-tRNA(Sec) + Orthophosphate (R08219, EC 2.9.1.1). Catalysed by L-seryl-tRNA(Ser) seleniumtransferase: FNV33_08310.
Glutaminyl-tRNA <=> L-Glutamyl-tRNA(Gln). Glutaminyl-tRNA + L-Glutamate + Orthophosphate + ADP <=> L-Glutamyl-tRNA(Gln) + L-Glutamine + ATP + H2O (R03905, EC 6.3.5.7). Catalysed by aspartyl-tRNA(Asn)/glutamyl-tRNA(Gln) amidotransferase subunit A: gatA (FNV33_05660); aspartyl-tRNA(Asn)/glutamyl-tRNA(Gln) amidotransferase subunit B: gatB (FNV33_05655); aspartyl-tRNA(Asn)/glutamyl-tRNA(Gln) amidotransferase subunit C: gatC (FNV33_05665).
L-Glutamyl-tRNA(Gln) <=> L-Glutamate. ATP + L-Glutamate + tRNA(Gln) <=> AMP + Diphosphate + L-Glutamyl-tRNA(Gln) (R03651, EC 6.1.1.24). Catalysed by nondiscriminating glutamyl-tRNA synthetase: FNV33_00720.
2',3'-Cyclic CMP <=> 3'-CMP. 2',3'-Cyclic CMP + H2O <=> 3'-CMP (R03929, EC 3.1.4.16). Catalysed by 2',3'-cyclic-nucleotide 2'-phosphodiesterase / 3'-nucleotidase: FNV33_02530; 2',3'-cyclic-nucleotide 2'-phosphodiesterase: FNV33_03470.
3'-CMP <=> Cytidine. 3'-CMP + H2O <=> Cytidine + Orthophosphate (R02370, EC 3.1.3.6). Catalysed by 2',3'-cyclic-nucleotide 2'-phosphodiesterase / 3'-nucleotidase: FNV33_02530.
Globoside <=> alpha-D-Galactosyl-(1->4)-beta-D-galactosyl-(1->4)-beta-D-glucosyl-(1<->1)-ceramide. alpha-D-Galactosyl-(1->4)-beta-D-galactosyl-(1->4)-beta-D-glucosyl-(1<->1)-ceramide + N-Acetyl-D-galactosamine <=> Globoside + H2O (R04184, EC 3.2.1.52). Catalysed by hexosaminidase: FNV33_01975.
N-Acetyl-D-galactosaminyl-(N-acetylneuraminyl)-D-galactosyl-D-glucosylceramide <=> GM3. N-Acetyl-D-galactosaminyl-(N-acetylneuraminyl)-D-galactosyl-D-glucosylceramide + H2O <=> GM3 + N-Acetyl-D-galactosamine (R04586, EC 3.2.1.52). Catalysed by hexosaminidase: FNV33_01975.
GM3 <=> Lactosylceramide. Lactosylceramide + N-Acetylneuraminate <=> GM3 + H2O (R03491, EC 3.2.1.18). Catalysed by sialidase-1: FNV33_02275, FNV33_08675.
5-Hydroxyindoleacetaldehyde <=> 5-Hydroxyindoleacetate. 5-Hydroxyindoleacetaldehyde + NAD+ + H2O <=> 5-Hydroxyindoleacetate + H+ + NADH (R04903, EC 1.2.1.3). Catalysed by aldehyde dehydrogenase (NAD+): FNV33_04430.
Selenohomocysteine <=> L-Selenomethionine. Selenohomocysteine + 5-Methyltetrahydropteroyltri-L-glutamate <=> L-Selenomethionine + Tetrahydropteroyltri-L-glutamate (R09365, EC 2.1.1.14). Catalysed by 5-methyltetrahydropteroyltriglutamate--homocysteine methyltransferase: metE.
L-Selenomethionine <=> Selenomethionyl-tRNA(Met). ATP + L-Selenomethionine + tRNA(Met) <=> AMP + Diphosphate + Selenomethionyl-tRNA(Met) (R04773, EC 6.1.1.10). Catalysed by methionyl-tRNA synthetase: metG (FNV33_02390).
GA2 <=> Lactosylceramide. GA2 + H2O <=> Lactosylceramide + N-Acetyl-D-galactosamine (R03492, EC 3.2.1.52). Catalysed by hexosaminidase: FNV33_01975.
2',3'-Cyclic GMP <=> Guanosine 3'-phosphate. 2',3'-Cyclic GMP + H2O <=> Guanosine 3'-phosphate (R05135, EC 3.1.4.16). Catalysed by 2',3'-cyclic-nucleotide 2'-phosphodiesterase / 3'-nucleotidase: FNV33_02530; 2',3'-cyclic-nucleotide 2'-phosphodiesterase: FNV33_03470.
Guanosine 3'-phosphate <=> Guanosine. Guanosine 3'-phosphate + H2O <=> Guanosine + Orthophosphate (R02148, EC 3.1.3.6). Catalysed by 2',3'-cyclic-nucleotide 2'-phosphodiesterase / 3'-nucleotidase: FNV33_02530.
trans-3-Chloroacrylic acid <=> trans-3-Chloroallyl aldehyde. trans-3-Chloroallyl aldehyde + H2O <=> trans-3-Chloroacrylic acid + 2 H+ (R05237, EC 1.2.1.3). Catalysed by aldehyde dehydrogenase (NAD+): FNV33_04430.
trans-3-Chloroallyl aldehyde <=> trans-3-Chloro-2-propene-1-ol. trans-3-Chloro-2-propene-1-ol + NAD+ <=> trans-3-Chloroallyl aldehyde + NADH + H+ (R05233, EC 1.1.1.1). Catalysed by acetaldehyde dehydrogenase / alcohol dehydrogenase: adhE; alcohol dehydrogenase, propanol-preferring: adhP.
cis-3-Chloroacrylic acid <=> cis-3-Chloroallyl aldehyde. cis-3-Chloroallyl aldehyde + H2O <=> cis-3-Chloroacrylic acid + 2 H+ (R05238, EC 1.2.1.3). Catalysed by aldehyde dehydrogenase (NAD+): FNV33_04430.
cis-3-Chloroallyl aldehyde <=> cis-3-Chloro-2-propene-1-ol. cis-3-Chloro-2-propene-1-ol + NAD+ <=> cis-3-Chloroallyl aldehyde + NADH + H+ (R05234, EC 1.1.1.1). Catalysed by acetaldehyde dehydrogenase / alcohol dehydrogenase: adhE; alcohol dehydrogenase, propanol-preferring: adhP.
Chloroacetic acid <=> Chloroacetaldehyde. Chloroacetaldehyde + NAD+ + H2O <=> Chloroacetic acid + NADH + H+ (R05286, EC 1.2.1.3). Catalysed by aldehyde dehydrogenase (NAD+): FNV33_04430.
Chloroacetaldehyde <=> 2-Chloroethanol. 2-Chloroethanol + 2 Ferricytochrome cL <=> Chloroacetaldehyde + 2 Ferrocytochrome cL + 2 H+ (R09128, EC 1.1.2.7). Catalysed by methanol dehydrogenase (cytochrome c) subunit 2: FNV33_07280.
D-Sorbitol <=> Sorbitol 6-phosphate. Protein N(pi)-phospho-L-histidine + D-Sorbitol <=> Protein histidine + Sorbitol 6-phosphate (R05820, EC 2.7.1.198). Catalysed by glucitol/sorbitol PTS system EIIA component: FNV33_03755; glucitol/sorbitol PTS system EIIB component: FNV33_03750; glucitol/sorbitol PTS system EIIC component: srlA (FNV33_03745).
Sorbitol 6-phosphate <=> D-Fructose 6-phosphate. Sorbitol 6-phosphate + NAD+ <=> D-Fructose 6-phosphate + NADH + H+ (R07133, EC 1.1.1.140). Catalysed by sorbitol-6-phosphate 2-dehydrogenase: FNV33_03720.
(R)-Lipoate <=> Lipoyl-AMP. ATP + (R)-Lipoate <=> Diphosphate + Lipoyl-AMP (R07770, EC 6.3.1.20). Catalysed by lipoate---protein ligase: FNV33_01355, FNV33_03095, FNV33_07215.
N-Acetyl-D-galactosamine <=> N-Acetyl-D-galactosamine 6-phosphate. N-Acetyl-D-galactosamine + Protein N(pi)-phospho-L-histidine <=> N-Acetyl-D-galactosamine 6-phosphate + Protein histidine (R08366, EC 2.7.1.-). Catalysed by N-acetylgalactosamine PTS system EIIA component: FNV33_03330; N-acetylgalactosamine PTS system EIIB component: agaB (FNV33_03340); N-acetylgalactosamine PTS system EIIC component: FNV33_03345; N-acetylgalactosamine PTS system EIID component: FNV33_03350.
D-Galactosamine <=> D-Galactosamine 6-phosphate. D-Galactosamine + Protein N(pi)-phospho-L-histidine <=> D-Galactosamine 6-phosphate + Protein histidine (R08367, EC 2.7.1.-). Catalysed by N-acetylgalactosamine PTS system EIIA component: FNV33_03330.
Ethanol <=> Acetaldehyde. Ethanol + 2 Ferricytochrome cL <=> Acetaldehyde + 2 Ferrocytochrome cL + 2 H+ (R09127, EC 1.1.2.7). Catalysed by methanol dehydrogenase (cytochrome c) subunit 2: FNV33_07280.
Maltose 6'-phosphate <=> Maltose. Maltose 6'-phosphate + H2O <=> Maltose + Orthophosphate (R10486, EC 3.1.3.90). Catalysed by maltose 6'-phosphate phosphatase: FNV33_00435.
(S)-2-Aminobutanoate <=> 2-Oxobutanoate. (S)-2-Aminobutanoate + 2-Oxoglutarate <=> 2-Oxobutanoate + L-Glutamate (R10991, EC 2.6.1.42). Catalysed by branched-chain amino acid aminotransferase: FNV33_07685.
(R)-Lipoate <=> Enzyme N6-(lipoyl)lysine. ATP + (R)-Lipoate + [Lipoyl-carrier protein]-L-lysine <=> Protein N6-(lipoyl)lysine + AMP + Diphosphate (R11143, EC 6.3.1.20). Catalysed by lipoate---protein ligase: FNV33_01355, FNV33_03095, FNV33_07215.
Acyl-[acyl-carrier protein] <=> Acyl phosphate. Acyl-[acyl-carrier protein] + Orthophosphate <=> Acyl phosphate + Acyl-carrier protein (R12240, EC 2.3.1.274). Catalysed by phosphate acyltransferase: plsX (FNV33_03650).
(R)-Lipoate <=> Lipoylprotein. ATP + (R)-Lipoate + Glycine cleavage system H <=> Lipoylprotein + AMP + Diphosphate (R12433, EC 6.3.1.20). Catalysed by lipoate---protein ligase: FNV33_01355, FNV33_03095, FNV33_07215.
Dihydrolipoate <=> Dihydrolipoyl-AMP. ATP + Dihydrolipoate <=> Dihydrolipoyl-AMP + Diphosphate (R12434). Catalysed by lipoate---protein ligase: FNV33_01355, FNV33_03095, FNV33_07215.
Acyl-[acyl-carrier protein] + Malonyl-[acyl-carrier protein] <=> 3-Oxoacyl-[acyl-carrier protein] + CO2 + Acyl-carrier protein (R02768, EC 2.3.1.179). Catalysed by 3-oxoacyl-[acyl-carrier-protein] synthase II: fabF.

## Other genes on the map
FNV33_03530: hypothetical protein [K02107]
atpB (FNV33_01705): F0F1 ATP synthase subunit A [K02108]
atpF (FNV33_01695): F0F1 ATP synthase subunit B [K02109]
atpE (FNV33_01700): F0F1 ATP synthase subunit C [K02110]
FNV33_01685: F0F1 ATP synthase subunit alpha [K02111; EC 7.1.2.2, 7.2.2.1]
atpD (FNV33_01675): F0F1 ATP synthase subunit beta [K02112; EC 7.1.2.2, 7.2.2.1]
FNV33_01690: hypothetical protein [K02113]
atpC (FNV33_01670): ATP synthase F1 subunit epsilon [K02114]
atpG (FNV33_01680): ATP synthase F1 subunit gamma [K02115]
FNV33_03560: V-type ATP synthase subunit A [K02117; EC 7.1.2.2, 7.2.2.1]
FNV33_03565: V-type ATP synthase subunit B [K02118]
FNV33_03550: V-type ATPase subunit [K02119]
FNV33_03570: V-type ATP synthase subunit D [K02120]
FNV33_03545: hypothetical protein [K02121]
FNV33_03555: V-type ATP synthase subunit F [K02122]
FNV33_03535: V-type ATP synthase subunit I [K02123]
FNV33_03540: V-type ATP synthase subunit K [K02124]
FNV33_03695: glucosamine-6-phosphate deaminase [K02564; EC 3.5.99.6]
FNV33_07485: glucosamine-6-phosphate deaminase [K02564; EC 3.5.99.6]
FNV33_04020: penicillin-binding protein [K03693]
FNV33_05835: penicillin-binding protein 1A [K05366; EC 2.4.99.28, 3.4.16.4]
FNV33_01960: D-alanyl-D-alanine carboxypeptidase [K07258; EC 3.4.16.4]
FNV33_07340: M15 family metallopeptidase [K07260; EC 3.4.17.14]
FNV33_06370: penicillin-binding protein [K08724]
FNV33_05395: PBP1A family penicillin-binding protein [K12555; EC 2.4.99.28, 3.4.16.4]
FNV33_04805: penicillin-binding protein 2 [K21465]

The pathway described above: Metabolic pathways - Dolosigranulum pigrum
KEGG pathway dpm01100

## Modules complete in this genome
C10-C20 isoprenoid biosynthesis, bacteria (M00364)
C1-unit interconversion, prokaryotes (M00140)
Glycolysis, core module involving three-carbon compounds (M00002)
Pentose phosphate pathway (Pentose phosphate cycle) (M00004)
PRPP biosynthesis, ribose-5P => PRPP (M00005)
Pentose phosphate pathway, oxidative phase, glucose-6P => ribulose-5P (M00006)
Pentose phosphate pathway, non-oxidative phase, fructose-6P => ribose-5P (M00007)
Coenzyme A biosynthesis, pantothenate => CoA (M00120)
Glycine cleavage system (M00621)
Galactose degradation, Leloir pathway, galactose => alpha-D-glucose-1P (M00632)
UDP-Gal biosynthesis, Gal => UDP-Gal (M00554)
F-type ATPase, prokaryotes and chloroplasts (M00157)
V/A-type ATPase, prokaryotes (M00159)
Phosphate acetyltransferase-acetate kinase pathway, acetyl-CoA => acetate (M00579)
Fatty acid biosynthesis, initiation (M00082)
Fatty acid biosynthesis, elongation (M00083)
Pyruvate oxidation, pyruvate => acetyl-CoA (M00307)
Glycogen biosynthesis, glucose-1P => glycogen/starch (M00854)
UDP-GlcNAc biosynthesis, prokaryotes, Fru-6P => UDP-GlcNAc (M00909)
Thiamine salvage pathway, HMP/HET => TMP (M00899)
UDP-MurNAc biosynthesis, Fru-6P => UDP-MurNAc (M00995)

## Related pathways
Glycolysis / Gluconeogenesis; Citrate cycle (TCA cycle); Pentose phosphate pathway; Pentose and glucuronate interconversions; Fructose and mannose metabolism; Galactose metabolism; Ascorbate and aldarate metabolism; Fatty acid biosynthesis; Fatty acid degradation; Mycolic acid biosynthesis; Oxidative phosphorylation; Arginine biosynthesis; Purine metabolism; Pyrimidine metabolism; Alanine, aspartate and glutamate metabolism; Glycine, serine and threonine metabolism; Cysteine and methionine metabolism; Valine, leucine and isoleucine degradation; Valine, leucine and isoleucine biosynthesis; Lysine biosynthesis; Lysine degradation; Arginine and proline metabolism; Histidine metabolism; Benzoate degradation; Tryptophan metabolism; Taurine and hypotaurine metabolism; Selenocompound metabolism; Cyanoamino acid metabolism; D-Amino acid metabolism; Glutathione metabolism; Starch and sucrose metabolism; Other glycan degradation; Amino sugar and nucleotide sugar metabolism; Streptomycin biosynthesis; O-Antigen nucleotide sugar biosynthesis; O-Antigen repeat unit biosynthesis; Exopolysaccharide biosynthesis; Peptidoglycan biosynthesis; Teichoic acid biosynthesis; Glycerolipid metabolism; Inositol phosphate metabolism; Glycerophospholipid metabolism; alpha-Linolenic acid metabolism; Sphingolipid metabolism; Pyruvate metabolism; Chloroalkane and chloroalkene degradation; Naphthalene degradation; Aminobenzoate degradation; Glyoxylate and dicarboxylate metabolism; Propanoate metabolism; Styrene degradation; Butanoate metabolism; One carbon pool by folate; Methane metabolism; Carbon fixation by Calvin cycle; Other carbon fixation pathways; Thiamine metabolism; Riboflavin metabolism; Vitamin B6 metabolism; Nicotinate and nicotinamide metabolism; Pantothenate and CoA biosynthesis; Biotin metabolism; Lipoic acid metabolism; Folate biosynthesis; Terpenoid backbone biosynthesis; Pinene, camphor and geraniol degradation; Nitrogen metabolism; Sulfur metabolism
